Pentose phosphate pathway in Salmonella enterica subsp. enterica serovar Typhimurium str. LT2
Subsystem of Salmonella typhimurium LT2 (ModelSEED/ProjectNotebooks), a genome-scale metabolic model of Salmonella enterica subsp. enterica serovar Typhimurium str. LT2. It holds 19 reactions and 26 genes.
The model file names no subsystems; reactions are grouped by the subsystem or pathway that their identifiers have in BiGG, VMH, KEGG or MetaCyc, so a group may be only a fragment of its pathway.

1. ATP:D-ribose 5-phosphotransferase (rxn00772), EC 2.7.1.15
   ATP + D-Ribose <-> ribose-5-phosphate + ADP  (cytosol)
   Genes: peg_3667 or peg_3758

2. ATP:D-ribose-5-phosphate pyrophosphotransferase (rxn00770), EC 2.7.6.1
   ATP + ribose-5-phosphate <-> AMP + PRPP  (cytosol)
   Genes: peg_1721

3. D-Ribose-5-phosphate ketol-isomerase (rxn00777), EC 5.3.1.6
   ribose-5-phosphate <-> D-Ribulose5-phosphate  (cytosol)
   Genes: peg_2956

4. D-arabino-3-Hexulose 6-phosphate formaldehyde-lyase (rxn03643), EC 4.1.2.43
   D-Ribulose5-phosphate + Formaldehyde <-> D-arabino-6-Phospho-hex-3-ulose  (cytosol)
   Genes: peg_2661

5. D-Ribulose-5-phosphate 3-epimerase (rxn01116), EC 5.1.3.1
   D-Ribulose5-phosphate <-> D-Xylulose5-phosphate  (cytosol)
   Genes: peg_3363 or peg_3934

6. Sedoheptulose-7-phosphate:D-glyceraldehyde-3-phosphate (rxn01200), EC 2.2.1.1
   Glyceraldehyde3-phosphate + Sedoheptulose7-phosphate <-> D-Xylulose5-phosphate + ribose-5-phosphate  (cytosol)
   Genes: peg_2264 or peg_2263 or peg_2969 or peg_2390

7. D-Ribose 1,5-phosphomutase (rxn00778), EC 5.4.2.2, 5.4.2.7
   Ribose 1-phosphate <-> ribose-5-phosphate  (cytosol)
   Genes: peg_4394

8. ATP:D-Gluconate 6-phosphotransferase (rxn01275), EC 2.7.1.12
   ATP + GLCN <-> 6-Phospho-D-gluconate + ADP  (cytosol)
   Genes: peg_4313 or peg_3419

9. 6-Phospho-D-glucono-1,5-lactone lactonohydrolase (rxn01476), EC 3.1.1.31
   6-phospho-D-glucono-1-5-lactone + H2O <-> 6-Phospho-D-gluconate + H+  (cytosol)
   Genes: peg_752

10. 6-Phospho-D-gluconate hydro-lyase (rxn01477), EC 4.2.1.12
   6-Phospho-D-gluconate -> H2O + 2-Keto-3-deoxy-6-phosphogluconate  (cytosol)
   Genes: peg_1825

11. 2-dehydro-3-deoxy-D-gluconate-6-phosphate (rxn03884), EC 4.1.2.-, 4.1.2.14
   2-Keto-3-deoxy-6-phosphogluconate <-> Glyceraldehyde3-phosphate + Pyruvate  (cytosol)
   Genes: peg_1824

12. Sedoheptulose-7-phosphate:D-glyceraldehyde-3-phosphate (rxn01333), EC 2.2.1.2
   Glyceraldehyde3-phosphate + Sedoheptulose7-phosphate <-> D-fructose-6-phosphate + D-Erythrose4-phosphate  (cytosol)
   Genes: peg_7 or peg_3963 or peg_2389

13. 2-Deoxy-D-ribose-5-phosphate acetaldehyde-lyase (rxn00784), EC 4.1.2.4
   deoxyribose-5-phosphate <-> Acetaldehyde + Glyceraldehyde3-phosphate  (cytosol)
   Genes: peg_4392

14. ATP:2-dehydro-3-deoxy-D-gluconate 6-phosphotransferase (rxn01123), EC 2.7.1.178, 2.7.1.45
   ATP + 2-keto-3-deoxygluconate <-> 2-Keto-3-deoxy-6-phosphogluconate + ADP  (cytosol)
   Genes: peg_3489

15. 6-Phospho-D-gluconate:NADP+ 2-oxidoreductase (decarboxylating) (rxn01115), EC 1.1.1.351, 1.1.1.44
   6-Phospho-D-gluconate + NADP -> NADPH + D-Ribulose5-phosphate + CO2  (cytosol)
   Genes: peg_2006

16. D-gluconate:NADP+ oxidoreductase (rxn01277), EC 1.1.1.215
   GLCN + NADP <-> NADPH + 2-Dehydro-D-gluconate + H+  (cytosol)
   Genes: peg_1097 or peg_3523

17. 2-Deoxy-D-ribose 1-phosphate 1,5-phosphomutase (rxn01986), EC 5.4.2.7
   deoxyribose-1-phosphate <-> deoxyribose-5-phosphate  (cytosol)
   Genes: peg_4394

18. Deoxyribokinase (rxn01987), EC 2.7.1.15
   deoxyribose-5-phosphate + ADP <-> Thyminose + ATP  (cytosol)
   Genes: peg_3667 or peg_3758

19. beta-D-Glucose-6-phosphate:NADP+ 1-oxoreductase (rxn01975), EC 1.1.1.49
   beta-D-Glucose 6-phosphate + NADP <-> 6-phospho-D-glucono-1-5-lactone + NADPH + H+  (cytosol)
   Genes: peg_1826